KBase model GCF_000190535.1: Inorganic Ion Transport and Metabolism
Organism: Odoribacter splanchnicus DSM 20712
8 reactions and 16 genes.
The model file names no subsystems; reactions are grouped by the subsystem or pathway that their identifiers have in BiGG, VMH, KEGG or MetaCyc, so a group may be only a fragment of its pathway.

- H2O [cytosol] + ATP [cytosol] + Cd2+ [cytosol] -> ADP [cytosol] + Phosphate [cytosol] + H+ [cytosol] + Cd2+ [extracellular space]. Cadmium-translocating P-type ATPase (EC 3.6.3.3, 3.6.3.46, 3.A.3.-.-), encoded by ODOSP_RS17345 and ODOSP_RS10380 and ODOSP_RS16945.
- H2O [cytosol] + ATP [cytosol] + Fe2+ [extracellular space] -> ADP [cytosol] + Phosphate [cytosol] + H+ [cytosol] + Fe2+ [cytosol]. iron (II) transport via ABC system, encoded by ODOSP_RS10745.
- H2O [cytosol] + ATP [cytosol] + Phosphate [extracellular space] <-> ADP [cytosol] + 2 Phosphate [cytosol] + H+ [cytosol]. phosphate-transporting ATPase (EC 3.6.3.27, 3.A.1.7.-, 7.3.2.1), encoded by ODOSP_RS06030 and ODOSP_RS06020 and ODOSP_RS10115 and ODOSP_RS06035 and ODOSP_RS06025 and ODOSP_RS10105 and ODOSP_RS10120 and ODOSP_RS10110.
- H2O [cytosol] + ATP [cytosol] + Zn2+ [extracellular space] -> ADP [cytosol] + Phosphate [cytosol] + Zn2+ [cytosol] + H+ [cytosol]. zinc transport via ABC system (EC 3.A.1.15.-, 7.2.2.s), encoded by ODOSP_RS10905 and ODOSP_RS10900 and ODOSP_RS10910.
- H2O [cytosol] + ATP [cytosol] + Sulfate [extracellular space] -> ADP [cytosol] + Phosphate [cytosol] + Sulfate [cytosol] + H+ [cytosol]. sulfate-transporting ATPase (EC 3.6.3.25), encoded by ODOSP_RS04540.
- Sulfate + H+ -> 2 O2 + H2S in the cytosol. Hydrogen sulfide oxidation, no gene assigned.
- H2O [cytosol] + ATP [cytosol] + fe3 [extracellular space] -> ADP [cytosol] + Phosphate [cytosol] + H+ [cytosol] + fe3 [cytosol]. ATP phosphohydrolase (ferric-ion-transporting) (EC 3.6.3.30, 7.2.2.e), no gene assigned.
- H2O [cytosol] + ATP [cytosol] + Hg2+ [cytosol] -> ADP [cytosol] + Phosphate [cytosol] + H+ [cytosol] + Hg2+ [extracellular space]. Mercury (Hg+2) ABC transporter, encoded by ODOSP_RS17345 and ODOSP_RS10380 and ODOSP_RS16945.